Aminobenzoate degradation in Bdellovibrio exovorus JSS
Subsystem of Path2Models BMID000000142753, a genome-scale metabolic model of Bdellovibrio exovorus JSS. It holds 1 reaction and 2 genes.
The model assigns no subsystems; reactions are grouped by the KEGG pathway of their KEGG reaction, so a group may be only a fragment of its pathway. Arrows are two-way because the pipeline did not curate directions.

reaction | equation | compartment | EC | gene rule | PMID
MNXR1863_i: (S)-3-Hydroxybutanoyl-CoA hydro-lyase | H2O + crotonoyl-CoA(4-) <-> (S)-3-hydroxybutanoyl-CoA(4-) | intracellular | 4.2.1.-, 4.2.1.116, 4.2.1.17, 4.2.1.55 | A11Q_1084 or A11Q_1096 | -

Genes: A11Q_1084, A11Q_1096